A KEGG organism pathway
Organism: Thermodesulfomicrobium sp. WS (Prokaryotes > Bacteria > Thermodesulfobacteriota > Thermodesulfomicrobium) (part 2 of 2)
The steps and any description are KEGG's general ones. This genome's genes are matched to them by orthology.

Further reactions:
  (S)-Malate <=> Glyoxylate. (S)-Malate + CoA <=> Acetyl-CoA + H2O + Glyoxylate (R00472, EC 2.3.3.9). Catalysed by malate synthase: TDMWS_03240.
  ADP-glucose <=> Amylose. ADP-glucose + Amylose <=> ADP + Amylose (R02421, EC 2.4.1.21). Catalysed by starch synthase: glgA (TDMWS_01020).
  Amylose <=> Starch (R02110, EC 2.4.1.18). Catalysed by 1,4-alpha-glucan branching enzyme: glgB (TDMWS_04660).
  Chorismate <=> Prephenate (R01715, EC 5.4.99.5). Catalysed by chorismate mutase / prephenate dehydratase: TDMWS_00190.
  Prephenate <=> Phenylpyruvate. Prephenate <=> Phenylpyruvate + H2O + CO2 (R01373, EC 4.2.1.51). Catalysed by chorismate mutase / prephenate dehydratase: TDMWS_00190.
  Phenylpyruvate <=> L-Phenylalanine. L-Phenylalanine + 2-Oxoglutarate <=> Phenylpyruvate + L-Glutamate (R00694, EC 2.6.1.1, 2.6.1.9). Catalysed by aspartate aminotransferase: aspB (TDMWS_06550); histidinol-phosphate aminotransferase: hisC; aspartate aminotransferase: TDMWS_01250.
  L-Arogenate <=> L-Phenylalanine. L-Arogenate <=> L-Phenylalanine + H2O + CO2 (R00691, EC 4.2.1.51). Catalysed by chorismate mutase / prephenate dehydratase: TDMWS_00190.
  trans,trans-Farnesyl diphosphate <=> di-trans,poly-cis-Undecaprenyl diphosphate. trans,trans-Farnesyl diphosphate + 8 Isopentenyl diphosphate <=> di-trans,poly-cis-Undecaprenyl diphosphate + 8 Diphosphate (R06447, EC 2.5.1.31). Catalysed by undecaprenyl diphosphate synthase: uppS (TDMWS_03980).
  trans,trans-Farnesyl diphosphate <=> all-trans-Octaprenyl diphosphate. trans,trans-Farnesyl diphosphate + 5 Isopentenyl diphosphate <=> all-trans-Octaprenyl diphosphate + 5 Diphosphate (R09248, EC 2.5.1.90). Catalysed by octaprenyl-diphosphate synthase: ispB (TDMWS_06320).
  Acyl-carrier protein + Malonyl-CoA <=> Malonyl-[acyl-carrier protein]. Malonyl-CoA + Acyl-carrier protein <=> CoA + Malonyl-[acyl-carrier protein] (R01626, EC 2.3.1.39). Catalysed by [acyl-carrier-protein] S-malonyltransferase: fabD (TDMWS_14400).
  Acetyl-CoA <=> Malonyl-CoA. ATP + Acetyl-CoA + HCO3- <=> ADP + Orthophosphate + Malonyl-CoA (R00742, EC 6.4.1.2). Catalysed by acetyl-CoA carboxylase carboxyl transferase subunit alpha: TDMWS_07390.
  Acetate <=> Acetyl-CoA. ATP + Acetate + CoA <=> AMP + Diphosphate + Acetyl-CoA (R00235, EC 6.2.1.1). Catalysed by acetyl-CoA synthetase: acs (TDMWS_03500), TDMWS_12410, acsA (TDMWS_13450).
  Malonyl-CoA <=> Dodecanoyl-[acyl-carrier protein]. Malonyl-CoA + Acetyl-CoA <=> Dodecanoyl-[acyl-carrier protein] (R11671). Catalysed by 3-oxoacyl-[acyl-carrier protein] reductase: fabG (TDMWS_08460); enoyl-[acyl-carrier protein] reductase I: fabI (TDMWS_07220); [acyl-carrier-protein] S-malonyltransferase: fabD.
  L-Aspartate <=> Oxaloacetate. L-Aspartate + 2-Oxoglutarate <=> Oxaloacetate + L-Glutamate (R00355, EC 2.6.1.1). Catalysed by aspartate aminotransferase: aspB; aspartate aminotransferase: TDMWS_01250.
  Pyruvate <=> Phosphoenolpyruvate. ATP + Pyruvate + H2O <=> AMP + Phosphoenolpyruvate + Orthophosphate (R00199, EC 2.7.9.2). Catalysed by pyruvate, water dikinase: TDMWS_13110, TDMWS_14170, TDMWS_18990.
  Pyruvate <=> Phosphoenolpyruvate. ATP + Pyruvate <=> ADP + Phosphoenolpyruvate (R00200, EC 2.7.1.40). Catalysed by pyruvate kinase: pyk (TDMWS_06280).
  Pyruvate <=> Acetyl-CoA. Pyruvate + CoA + NAD+ <=> Acetyl-CoA + CO2 + NADH + H+ (R00209, EC 1.2.1.104). Catalysed by dihydrolipoyl dehydrogenase: lpdA.
  Pyruvate <=> Acetyl-CoA. 2 Reduced ferredoxin + Acetyl-CoA + CO2 + 2 H+ <=> 2 Oxidized ferredoxin + Pyruvate + CoA (R01196, EC 1.2.7.1, 1.2.7.11). Catalysed by 2-oxoglutarate/2-oxoacid ferredoxin oxidoreductase subunit alpha: TDMWS_07040, porA (TDMWS_14120), TDMWS_19300; 2-oxoglutarate/2-oxoacid ferredoxin oxidoreductase subunit beta: TDMWS_07050, porB (TDMWS_14110), TDMWS_19310; pyruvate-ferredoxin/flavodoxin oxidoreductase: poR (TDMWS_16330).
  4-Coumarate <=> 4-Hydroxystyrene. 4-Coumarate <=> 4-Hydroxystyrene + CO2 (R02952, EC 4.1.1.102). Catalysed by flavin prenyltransferase: ubiX.
  L-Tyrosine <=> 3-(4-Hydroxyphenyl)pyruvate. L-Tyrosine + 2-Oxoglutarate <=> 3-(4-Hydroxyphenyl)pyruvate + L-Glutamate (R00734, EC 2.6.1.1, 2.6.1.9). Catalysed by aspartate aminotransferase: aspB; histidinol-phosphate aminotransferase: hisC; aspartate aminotransferase: TDMWS_01250.
  Dimethylallyl diphosphate <=> tRNA containing 6-isopentenyladenosine. Dimethylallyl diphosphate + tRNA adenine <=> Diphosphate + tRNA containing 6-isopentenyladenosine (R01122, EC 2.5.1.75). Catalysed by tRNA dimethylallyltransferase: miaA (TDMWS_15730).
  Dimethylallyl diphosphate <=> 1-Hydroxy-2-methyl-2-butenyl 4-diphosphate. Dimethylallyl diphosphate + 2 Oxidized ferredoxin + H2O <=> 1-Hydroxy-2-methyl-2-butenyl 4-diphosphate + 2 Reduced ferredoxin + 2 H+ (R08210, EC 1.17.7.4). Catalysed by 4-hydroxy-3-methylbut-2-en-1-yl diphosphate reductase: ispH.
  Chorismate <=> 3-[(1-Carboxyvinyl)oxy]benzoate. Chorismate <=> 3-[(1-Carboxyvinyl)oxy]benzoate + H2O (R10666, EC 4.2.1.151). Catalysed by chorismate dehydratase: mqnA (TDMWS_07850).
  3-[(1-Carboxyvinyl)oxy]benzoate <=> 6-Amino-6-deoxyfutalosine. S-Adenosyl-L-methionine + 3-[(1-Carboxyvinyl)oxy]benzoate + H2O <=> 6-Amino-6-deoxyfutalosine + L-Methionine + HCO3- (R10667, EC 2.5.1.120). Catalysed by aminodeoxyfutalosine synthase: mqnE (TDMWS_04640).
  Dehypoxanthine futalosine <=> Cyclic dehypoxanthine futalosine. Dehypoxanthine futalosine + S-Adenosyl-L-methionine <=> Cyclic dehypoxanthine futalosine + 5'-Deoxyadenosine + L-Methionine (R08588, EC 1.21.98.1). Catalysed by cyclic dehypoxanthinyl futalosine synthase: mqnC (TDMWS_16390).
  Cyclic dehypoxanthine futalosine <=> 1,4-Dihydroxy-6-naphthoate. Cyclic dehypoxanthine futalosine <=> 1,4-Dihydroxy-6-naphthoate + Glycerone (R08589, EC 4.1.99.29). Catalysed by 5,8-dihydroxy-2-naphthoate synthase: mqnD (TDMWS_06330).
  Futalosine <=> Dehypoxanthine futalosine. Futalosine + H2O <=> Dehypoxanthine futalosine + Hypoxanthine (R08587, EC 3.2.2.26). Catalysed by futalosine hydrolase: mqnB (TDMWS_06340).
  2-Oxoglutarate <=> Succinyl-CoA. 2 Reduced ferredoxin + Succinyl-CoA + CO2 + 2 H+ <=> 2 Oxidized ferredoxin + 2-Oxoglutarate + CoA (R01197, EC 1.2.7.11, 1.2.7.3). Catalysed by 2-oxoglutarate/2-oxoacid ferredoxin oxidoreductase subunit alpha: TDMWS_07040, porA, TDMWS_19300; 2-oxoglutarate/2-oxoacid ferredoxin oxidoreductase subunit beta: TDMWS_07050, porB, TDMWS_19310; 2-oxoglutarate ferredoxin oxidoreductase subunit delta: TDMWS_07030, TDMWS_19290; 2-oxoglutarate ferredoxin oxidoreductase subunit gamma: TDMWS_07060, TDMWS_19320.
  2-Oxoglutarate <=> Succinyl-CoA. 2-Oxoglutarate + CoA + NAD+ <=> Succinyl-CoA + CO2 + NADH + H+ (R08549, EC 1.2.1.105). Catalysed by dihydrolipoyl dehydrogenase: lpdA.
  L-Glutamate <=> 2-Oxoglutarate. 2 L-Glutamate + NADP+ <=> L-Glutamine + 2-Oxoglutarate + NADPH + H+ (R00114, EC 1.4.1.13). Catalysed by glutamate synthase (NADPH) large chain: gltS (TDMWS_13470), TDMWS_18350; glutamate synthase (NADPH) small chain: gltA_1 (TDMWS_03100), TDMWS_16960.
  L-Glutamate <=> L-Glutamyl 5-phosphate. ATP + L-Glutamate <=> ADP + L-Glutamyl 5-phosphate (R00239, EC 2.7.2.11). Catalysed by glutamate 5-kinase: proB (TDMWS_19190).
  L-Glutamate <=> N-Acetyl-L-glutamate. Acetyl-CoA + L-Glutamate <=> CoA + N-Acetyl-L-glutamate (R00259, EC 2.3.1.1). Catalysed by amino-acid N-acetyltransferase: TDMWS_14480; glutamate N-acetyltransferase / amino-acid N-acetyltransferase: argJ (TDMWS_04200).
  N-Acetyl-L-glutamate <=> N-Acetyl-L-glutamate 5-phosphate. ATP + N-Acetyl-L-glutamate <=> ADP + N-Acetyl-L-glutamate 5-phosphate (R02649, EC 2.7.2.8). Catalysed by acetylglutamate kinase: argB (TDMWS_17650).
  3-Phospho-D-glycerate <=> 3-Phospho-D-glyceroyl phosphate. ATP + 3-Phospho-D-glycerate <=> ADP + 3-Phospho-D-glyceroyl phosphate (R01512, EC 2.7.2.3). Catalysed by phosphoglycerate kinase: pgk (TDMWS_14150).
  L-Serine <=> Pyruvate. L-Serine <=> Pyruvate + Ammonia (R00220, EC 4.3.1.17). Catalysed by L-serine dehydratase: TDMWS_06980.
  L-Serine <=> O-Phospho-L-serine. O-Phospho-L-serine + H2O <=> L-Serine + Orthophosphate (R00582, EC 3.1.3.3). Catalysed by phosphoserine phosphatase: TDMWS_06260.
  L-Homocysteine <=> L-Methionine. 5-Methyltetrahydrofolate + L-Homocysteine <=> Tetrahydrofolate + L-Methionine (R00946, EC 2.1.1.13). Catalysed by 5-methyltetrahydrofolate--homocysteine methyltransferase: TDMWS_14490.
  2-(2'-Methylthio)ethylmalic acid <=> 3-(2'-Methylthio)ethylmalic acid (R08620, EC 4.2.1.170). Catalysed by 3-isopropylmalate/(R)-2-methylmalate dehydratase large subunit: leuC.
  2-Oxo-5-methylthiopentanoic acid <=> Homomethionine. 2-Oxo-5-methylthiopentanoic acid + L-Amino acid <=> Homomethionine + 2-Oxo acid (R08622, EC 2.6.1.-). Catalysed by branched-chain amino acid aminotransferase: TDMWS_00910, ilvE.
  2-Phospho-D-glycerate <=> Phosphoenolpyruvate. 2-Phospho-D-glycerate <=> Phosphoenolpyruvate + H2O (R00658, EC 4.2.1.11). Catalysed by enolase 1/2/3: eno (TDMWS_00380).
  2-Phospho-D-glycerate <=> 3-Phospho-D-glycerate (R01518, EC 5.4.2.11, 5.4.2.12). Catalysed by 2,3-bisphosphoglycerate-dependent phosphoglycerate mutase: gpmA (TDMWS_02410); 2,3-bisphosphoglycerate-independent phosphoglycerate mutase: apgM (TDMWS_12000).
  Ammonia <=> L-Glutamine. L-Glutamine + H2O <=> L-Glutamate + Ammonia (R00256, EC 3.5.1.2, 6.3.5.5). Catalysed by carbamoyl-phosphate synthase large subunit: carB; carbamoyl-phosphate synthase small subunit: carA; phosphoribosylformylglycinamidine synthase subunit PurQ / glutaminase: purQ (TDMWS_16240).
  L-Proline <=> (S)-1-Pyrroline-5-carboxylate. L-Proline + NAD+ <=> (S)-1-Pyrroline-5-carboxylate + NADH + H+ (R01248, EC 1.5.1.2). Catalysed by pyrroline-5-carboxylate reductase: proC (TDMWS_08770).
  L-Proline <=> (S)-1-Pyrroline-5-carboxylate. L-Proline + NADP+ <=> (S)-1-Pyrroline-5-carboxylate + NADPH + H+ (R01251, EC 1.5.1.2). Catalysed by pyrroline-5-carboxylate reductase: proC.
  L-Proline <=> (S)-1-Pyrroline-5-carboxylate. L-Proline + Quinone <=> (S)-1-Pyrroline-5-carboxylate + Hydroquinone (R01253, EC 1.5.5.2). Catalysed by RHH-type transcriptional regulator, proline utilization regulon repressor / proline dehydrogenase / delta 1-pyrroline-5-carboxylate dehydrogenase: putA (TDMWS_04890).
  CDP-diacylglycerol <=> Phosphatidylserine. CDP-diacylglycerol + L-Serine <=> CMP + Phosphatidylserine (R01800, EC 2.7.8.8). Catalysed by CDP-diacylglycerol---serine O-phosphatidyltransferase: pssA (TDMWS_12330).
  Phosphatidylserine <=> Phosphatidylethanolamine. Phosphatidylserine <=> Phosphatidylethanolamine + CO2 (R02055, EC 4.1.1.65). Catalysed by phosphatidylserine decarboxylase: psd_1 (TDMWS_12320).
  Phosphatidate <=> CDP-diacylglycerol. CTP + Phosphatidate <=> Diphosphate + CDP-diacylglycerol (R01799, EC 2.7.7.41). Catalysed by phosphatidate cytidylyltransferase: cdsA (TDMWS_03970).
  Phosphatidate <=> 1-Acyl-sn-glycerol 3-phosphate. Phosphatidate + CoA <=> 1-Acyl-sn-glycerol 3-phosphate + Acyl-CoA (R02241, EC 2.3.1.51). Catalysed by 1-acyl-sn-glycerol-3-phosphate acyltransferase: TDMWS_19940.
  ADP <=> ATP. ATP + NDP <=> ADP + Nucleoside triphosphate (R00331, EC 2.7.4.6). Catalysed by nucleoside-diphosphate kinase: ndk (TDMWS_08780).
  L-Glutamate 5-semialdehyde <=> L-Glutamyl 5-phosphate. L-Glutamate 5-semialdehyde + Orthophosphate + NADP+ <=> L-Glutamyl 5-phosphate + NADPH + H+ (R03313, EC 1.2.1.41). Catalysed by glutamate-5-semialdehyde dehydrogenase: proA (TDMWS_14860).
  N-Acetyl-L-glutamate 5-semialdehyde <=> N-Acetyl-L-glutamate 5-phosphate. N-Acetyl-L-glutamate 5-semialdehyde + Orthophosphate + NADP+ <=> N-Acetyl-L-glutamate 5-phosphate + NADPH + H+ (R03443, EC 1.2.1.38). Catalysed by N-acetyl-gamma-glutamyl-phosphate reductase: argC (TDMWS_03400).
  sn-Glycerol 3-phosphate <=> Glycerone phosphate. sn-Glycerol 3-phosphate + NAD+ <=> Glycerone phosphate + NADH + H+ (R00842, EC 1.1.1.94). Catalysed by glycerol-3-phosphate dehydrogenase (NAD(P)+): gpsA (TDMWS_06430).
  sn-Glycerol 3-phosphate <=> Glycerone phosphate. sn-Glycerol 3-phosphate + NADP+ <=> Glycerone phosphate + NADPH + H+ (R00844, EC 1.1.1.94). Catalysed by glycerol-3-phosphate dehydrogenase (NAD(P)+): gpsA.
  sn-Glycerol 3-phosphate <=> 1-Acyl-sn-glycerol 3-phosphate. Acyl phosphate + sn-Glycerol 3-phosphate <=> 1-Acyl-sn-glycerol 3-phosphate + Orthophosphate (R12241, EC 2.3.1.275). Catalysed by acyl phosphate:glycerol-3-phosphate acyltransferase: TDMWS_04990.
  D-Ribulose 5-phosphate <=> D-Xylulose 5-phosphate (R01529, EC 5.1.3.1). Catalysed by ribulose-phosphate 3-epimerase: rpe (TDMWS_04910).
  2-Polyprenyl-6-methoxy-1,4-benzoquinone <=> 2-Polyprenyl-3-methyl-6-methoxy-1,4-benzoquinone. 2-Polyprenyl-6-methoxy-1,4-benzoquinone + S-Adenosyl-L-methionine <=> 2-Polyprenyl-3-methyl-6-methoxy-1,4-benzoquinone + S-Adenosyl-L-homocysteine (R08774). Catalysed by demethylmenaquinone methyltransferase / 2-methoxy-6-polyprenyl-1,4-benzoquinol methylase: ubiE.
  D-Fructose 6-phosphate <=> D-Fructose 1,6-bisphosphate. ATP + D-Fructose 6-phosphate <=> ADP + D-Fructose 1,6-bisphosphate (R00756, EC 2.7.1.11). Catalysed by 6-phosphofructokinase 1: pfkA (TDMWS_07620).
  D-Fructose 1,6-bisphosphate <=> Glycerone phosphate + D-Glyceraldehyde 3-phosphate (R01068, EC 4.1.2.13). Catalysed by fructose-bisphosphate aldolase, class II: fba (TDMWS_07080); fructose-bisphosphate aldolase / 2-amino-3,7-dideoxy-D-threo-hept-6-ulosonate synthase: aroA' (TDMWS_00170), TDMWS_03230.
  D-Glyceraldehyde 3-phosphate <=> Glycerone phosphate (R01015, EC 5.3.1.1). Catalysed by triosephosphate isomerase (TIM): tpiA (TDMWS_14140).
  D-Glyceraldehyde 3-phosphate <=> 3-Phospho-D-glyceroyl phosphate. D-Glyceraldehyde 3-phosphate + Orthophosphate + NAD+ <=> 3-Phospho-D-glyceroyl phosphate + NADH + H+ (R01061, EC 1.2.1.12). Catalysed by glyceraldehyde 3-phosphate dehydrogenase (phosphorylating): gap-2 (TDMWS_07090), gap-1 (TDMWS_08800).
  D-Glyceraldehyde 3-phosphate + D-Fructose 6-phosphate <=> D-Erythrose 4-phosphate + D-Xylulose 5-phosphate. D-Fructose 6-phosphate + D-Glyceraldehyde 3-phosphate <=> D-Erythrose 4-phosphate + D-Xylulose 5-phosphate (R01067, EC 2.2.1.1). Catalysed by transketolase: tkt (TDMWS_14560).
  D-Glyceraldehyde 3-phosphate + Sedoheptulose 7-phosphate <=> D-Xylulose 5-phosphate + D-Ribose 5-phosphate. Sedoheptulose 7-phosphate + D-Glyceraldehyde 3-phosphate <=> D-Ribose 5-phosphate + D-Xylulose 5-phosphate (R01641, EC 2.2.1.1). Catalysed by transketolase: tkt.
  D-Ribose 5-phosphate <=> 5-Phospho-alpha-D-ribose 1-diphosphate. ATP + D-Ribose 5-phosphate <=> AMP + 5-Phospho-alpha-D-ribose 1-diphosphate (R01049, EC 2.7.6.1). Catalysed by ribose-phosphate pyrophosphokinase: prsA (TDMWS_20890).
  D-Ribose 5-phosphate <=> D-Ribulose 5-phosphate (R01056, EC 5.3.1.6). Catalysed by ribose 5-phosphate isomerase B: rpiB (TDMWS_14550).
  D-Glyceraldehyde 3-phosphate + Sedoheptulose 7-phosphate <=> D-Erythrose 4-phosphate + D-Fructose 6-phosphate. Sedoheptulose 7-phosphate + D-Glyceraldehyde 3-phosphate <=> D-Erythrose 4-phosphate + D-Fructose 6-phosphate (R08575, EC 2.2.1.2). Catalysed by transaldolase: tal (TDMWS_11430).
  D-Fructose 6-phosphate <=> D-Fructose 1,6-bisphosphate. D-Fructose 1,6-bisphosphate + H2O <=> D-Fructose 6-phosphate + Orthophosphate (R00762, EC 3.1.3.11). Catalysed by fructose-1,6-bisphosphatase II: glpX (TDMWS_14570); fructose-1,6-bisphosphatase I: fbp (TDMWS_11160).
  L-Aspartate 4-semialdehyde + 6-Deoxy-5-ketofructose 1-phosphate <=> 2-Amino-3,7-dideoxy-D-threo-hept-6-ulosonic acid. L-Aspartate 4-semialdehyde + 6-Deoxy-5-ketofructose 1-phosphate <=> 2-Amino-3,7-dideoxy-D-threo-hept-6-ulosonic acid + Hydroxypyruvaldehyde phosphate (R08568, EC 2.2.1.10). Catalysed by fructose-bisphosphate aldolase / 2-amino-3,7-dideoxy-D-threo-hept-6-ulosonate synthase: aroA', TDMWS_03230.
  2-Amino-3,7-dideoxy-D-threo-hept-6-ulosonic acid <=> 3-Dehydroquinate. 2-Amino-3,7-dideoxy-D-threo-hept-6-ulosonic acid + H2O + NAD+ <=> 3-Dehydroquinate + Ammonia + NADH + H+ (R08569, EC 1.4.1.24). Catalysed by 3-dehydroquinate synthase II: TDMWS_00180.
  L-2-Aminoadipate <=> 2-Oxoadipate. L-2-Aminoadipate + 2-Oxoglutarate <=> 2-Oxoadipate + L-Glutamate (R01939, EC 2.6.1.39). Catalysed by 2-aminoadipate transaminase: TDMWS_03850.
  2-Oxoadipate <=> Glutaryl-CoA. 2-Oxoadipate + CoA + NAD+ <=> Glutaryl-CoA + CO2 + NADH + H+ (R01933, EC 1.2.1.-). Catalysed by dihydrolipoyl dehydrogenase: lpdA.
  Indole <=> L-Tryptophan. L-Serine + Indole <=> L-Tryptophan + H2O (R00674, EC 4.2.1.20). Catalysed by tryptophan synthase beta chain: trpB, trpB-1.
  L-Arginine <=> Agmatine. L-Arginine <=> Agmatine + CO2 (R00566, EC 4.1.1.19). Catalysed by arginine decarboxylase: speA (TDMWS_07800).
  Agmatine <=> N1-[(S)-3-amino-3-carboxypropyl]agmatine. N1-[(S)-3-amino-3-carboxypropyl]agmatine + NADP+ + H2O <=> Agmatine + L-Aspartate 4-semialdehyde + NADPH + H+ (R13291, EC 1.5.1.55). Catalysed by carboxyaminopropylagmatine dehydrogenase: lys1 (TDMWS_07810).
  N1-[(S)-3-amino-3-carboxypropyl]agmatine <=> N1-(3-Aminopropyl)agmatine. N1-[(S)-3-amino-3-carboxypropyl]agmatine <=> N1-(3-Aminopropyl)agmatine + CO2 (R13284, EC 4.1.1.127). Catalysed by carboxyaminopropylagmatine decarboxylase: nspC (TDMWS_07820).
  Prephenate <=> 3-(4-Hydroxyphenyl)pyruvate. Prephenate + NAD+ <=> 3-(4-Hydroxyphenyl)pyruvate + CO2 + NADH + H+ (R01728, EC 1.3.1.12). Catalysed by prephenate dehydrogenase: TDMWS_00210.
  Isocitrate <=> Oxalosuccinate. Isocitrate + NADP+ <=> Oxalosuccinate + NADPH + H+ (R01899, EC 1.1.1.42). Catalysed by isocitrate dehydrogenase: icd (TDMWS_17130).
  Oxalosuccinate <=> 2-Oxoglutarate. Oxalosuccinate <=> 2-Oxoglutarate + CO2 (R00268, EC 1.1.1.42). Catalysed by isocitrate dehydrogenase: icd.
  (S)-Malate <=> Fumarate. (S)-Malate <=> Fumarate + H2O (R01082, EC 4.2.1.2). Catalysed by fumarate hydratase subunit alpha: TDMWS_03670; fumarate hydratase subunit beta: TDMWS_03680.
  D-Glucose 1-phosphate <=> alpha-D-Glucose 6-phosphate (R00959, EC 5.4.2.2). Catalysed by phosphoglucomutase: pgm (TDMWS_16040).
  alpha-D-Glucose 6-phosphate <=> beta-D-Glucose 6-phosphate (R02739, EC 5.3.1.9). Catalysed by glucose-6-phosphate isomerase: pgi (TDMWS_06560).
  alpha-D-Glucose 6-phosphate <=> beta-D-Fructose 6-phosphate (R02740, EC 5.3.1.9). Catalysed by glucose-6-phosphate isomerase: pgi.
  alpha-D-Glucose 6-phosphate <=> D-Fructose 6-phosphate (R13199, EC 5.3.1.9). Catalysed by glucose-6-phosphate isomerase: pgi.
  D-Glucose 1-phosphate <=> D-Glucose 6-phosphate (R08639, EC 5.4.2.2). Catalysed by phosphoglucomutase: pgm.
  D-Glucose 6-phosphate <=> D-Fructose 6-phosphate (R00771, EC 5.3.1.9). Catalysed by glucose-6-phosphate isomerase: pgi.
  1D-myo-Inositol 3-phosphate <=> myo-Inositol. 1D-myo-Inositol 3-phosphate + H2O <=> myo-Inositol + Orthophosphate (R01187, EC 3.1.3.25). Catalysed by myo-inositol-1(or 4)-monophosphatase: suhB (TDMWS_20620).
  Starch <=> D-Glucose 1-phosphate. Starch + Orthophosphate <=> Amylose + D-Glucose 1-phosphate (R02111, EC 2.4.1.1). Catalysed by glycogen phosphorylase: TDMWS_08920, glgP (TDMWS_14820); 4-alpha-glucanotransferase: TDMWS_04670.
  Succinate <=> Succinyl-CoA. ATP + Succinate + CoA <=> ADP + Orthophosphate + Succinyl-CoA (R00405, EC 6.2.1.5). Catalysed by succinyl-CoA synthetase alpha subunit: sucCD (TDMWS_16100).
  Succinate <=> Fumarate. Quinone + Succinate <=> Hydroquinone + Fumarate (R02164, EC 1.3.5.1). Catalysed by succinate dehydrogenase flavoprotein subunit: fdrA (TDMWS_03650); succinate dehydrogenase iron-sulfur subunit: frdB (TDMWS_03660); succinate dehydrogenase subunit C: frdC (TDMWS_03640).
  Aminofructose 6-phosphate <=> Iminoerythrose 4-phosphate. Aminofructose 6-phosphate + D-Ribose 5-phosphate <=> Iminoerythrose 4-phosphate + Sedoheptulose 7-phosphate (R06590, EC 2.2.1.1). Catalysed by transketolase: tkt.
  AMP <=> ADP. ATP + AMP <=> 2 ADP (R00127, EC 2.7.4.3). Catalysed by adenylate kinase: adk (TDMWS_07860).
  IMP <=> 1-(5'-Phosphoribosyl)-5-formamido-4-imidazolecarboxamide. IMP + H2O <=> 1-(5'-Phosphoribosyl)-5-formamido-4-imidazolecarboxamide (R01127, EC 3.5.4.10). Catalysed by phosphoribosylaminoimidazolecarboxamide formyltransferase / IMP cyclohydrolase: TDMWS_05010.
  IMP <=> Xanthosine 5'-phosphate. IMP + NAD+ + H2O <=> Xanthosine 5'-phosphate + NADH + H+ (R01130, EC 1.1.1.205). Catalysed by IMP dehydrogenase: guaB (TDMWS_10760).
  Xanthosine 5'-phosphate <=> Xanthine. Xanthosine 5'-phosphate + Diphosphate <=> Xanthine + 5-Phospho-alpha-D-ribose 1-diphosphate (R02142, EC 2.4.2.22, 2.4.2.8). Catalysed by hypoxanthine phosphoribosyltransferase: hpt (TDMWS_14470); xanthine phosphoribosyltransferase: gpt (TDMWS_00470).
  Xanthosine 5'-phosphate <=> Xanthosine. Xanthosine 5'-phosphate + H2O <=> Xanthosine + Orthophosphate (R02719, EC 3.1.3.5). Catalysed by 5'/3'-nucleotidase: surE (TDMWS_07070).
  Xanthosine <=> Xanthine. Xanthosine + Orthophosphate <=> Xanthine + alpha-D-Ribose 1-phosphate (R02297, EC 2.4.2.1). Catalysed by purine-nucleoside phosphorylase: deoD (TDMWS_07340).
  L-Asparagine <=> L-Aspartate. L-Asparagine + H2O <=> L-Aspartate + Ammonia (R00485, EC 3.5.1.1). Catalysed by L-asparaginase: ansA (TDMWS_19950).
  Sulfate <=> Adenylyl sulfate. ATP + Sulfate <=> Diphosphate + Adenylyl sulfate (R00529, EC 2.7.7.4). Catalysed by sulfate adenylyltransferase: sat (TDMWS_04720).
  Ethanol <=> Acetaldehyde. Ethanol + NAD+ <=> Acetaldehyde + NADH + H+ (R00754, EC 1.1.1.1). Catalysed by alcohol dehydrogenase: TDMWS_21190; alcohol dehydrogenase: TDMWS_21180.
  5-Phosphoribosylamine <=> 5-Phospho-alpha-D-ribose 1-diphosphate. 5-Phosphoribosylamine + Diphosphate + L-Glutamate <=> L-Glutamine + 5-Phospho-alpha-D-ribose 1-diphosphate + H2O (R01072, EC 2.4.2.14). Catalysed by amidophosphoribosyltransferase: purF (TDMWS_18680).
  L-Leucine <=> 4-Methyl-2-oxopentanoate. L-Leucine + 2-Oxoglutarate <=> 4-Methyl-2-oxopentanoate + L-Glutamate (R01090, EC 2.6.1.42). Catalysed by branched-chain amino acid aminotransferase: TDMWS_00910, ilvE.
  Apo-[acyl-carrier protein] <=> Acyl-carrier protein. CoA + Apo-[acyl-carrier protein] <=> Adenosine 3',5'-bisphosphate + Acyl-carrier protein (R01625, EC 2.7.8.7). Catalysed by holo-[acyl-carrier protein] synthase: acpS (TDMWS_19370).
  N-Acetylornithine <=> N-Acetyl-L-glutamate 5-semialdehyde. N-Acetylornithine + 2-Oxoglutarate <=> N-Acetyl-L-glutamate 5-semialdehyde + L-Glutamate (R02283, EC 2.6.1.11). Catalysed by acetylornithine/N-succinyldiaminopimelate aminotransferase: argD (TDMWS_08900).
  5-Phosphoribosylamine <=> 5'-Phosphoribosylglycinamide. ATP + 5-Phosphoribosylamine + Glycine <=> ADP + Orthophosphate + 5'-Phosphoribosylglycinamide (R04144, EC 6.3.4.13). Catalysed by phosphoribosylamine---glycine ligase: purD (TDMWS_09110).
  5'-Phosphoribosylglycinamide <=> 5'-Phosphoribosyl-N-formylglycinamide. 10-Formyltetrahydrofolate + 5'-Phosphoribosylglycinamide <=> Tetrahydrofolate + 5'-Phosphoribosyl-N-formylglycinamide (R04325, EC 2.1.2.2). Catalysed by phosphoribosylglycinamide formyltransferase 1: purN (TDMWS_10320).
  5'-Phosphoribosyl-N-formylglycinamide <=> 2-(Formamido)-N1-(5'-phosphoribosyl)acetamidine. ATP + 5'-Phosphoribosyl-N-formylglycinamide + L-Glutamine + H2O <=> ADP + Orthophosphate + 2-(Formamido)-N1-(5'-phosphoribosyl)acetamidine + L-Glutamate (R04463, EC 6.3.5.3). Catalysed by phosphoribosylformylglycinamidine synthase subunit PurQ / glutaminase: purQ; phosphoribosylformylglycinamidine synthase subunit PurSL: purL (TDMWS_06300).
  2-(Formamido)-N1-(5'-phosphoribosyl)acetamidine <=> Aminoimidazole ribotide. ATP + 2-(Formamido)-N1-(5'-phosphoribosyl)acetamidine <=> ADP + Orthophosphate + Aminoimidazole ribotide (R04208, EC 6.3.3.1). Catalysed by phosphoribosylformylglycinamidine cyclo-ligase: purM (TDMWS_16780).
  5-Carboxyamino-1-(5-phospho-D-ribosyl)imidazole <=> 1-(5-Phospho-D-ribosyl)-5-amino-4-imidazolecarboxylate (R07405, EC 5.4.99.18). Catalysed by 5-(carboxyamino)imidazole ribonucleotide mutase: purE (TDMWS_09100).
  1-(5-Phospho-D-ribosyl)-5-amino-4-imidazolecarboxylate <=> 1-(5'-Phosphoribosyl)-5-amino-4-(N-succinocarboxamide)-imidazole. ATP + 1-(5-Phospho-D-ribosyl)-5-amino-4-imidazolecarboxylate + L-Aspartate <=> ADP + Orthophosphate + 1-(5'-Phosphoribosyl)-5-amino-4-(N-succinocarboxamide)-imidazole (R04591, EC 6.3.2.6). Catalysed by phosphoribosylaminoimidazole-succinocarboxamide synthase: purC (TDMWS_07230).
  1-(5'-Phosphoribosyl)-5-amino-4-(N-succinocarboxamide)-imidazole <=> 1-(5'-Phosphoribosyl)-5-amino-4-imidazolecarboxamide. 1-(5'-Phosphoribosyl)-5-amino-4-(N-succinocarboxamide)-imidazole <=> Fumarate + 1-(5'-Phosphoribosyl)-5-amino-4-imidazolecarboxamide (R04559, EC 4.3.2.2). Catalysed by adenylosuccinate lyase: purB (TDMWS_06020).
  1-(5'-Phosphoribosyl)-5-amino-4-imidazolecarboxamide <=> 1-(5'-Phosphoribosyl)-5-formamido-4-imidazolecarboxamide. 10-Formyltetrahydrofolate + 1-(5'-Phosphoribosyl)-5-amino-4-imidazolecarboxamide <=> Tetrahydrofolate + 1-(5'-Phosphoribosyl)-5-formamido-4-imidazolecarboxamide (R04560, EC 2.1.2.3). Catalysed by phosphoribosylaminoimidazolecarboxamide formyltransferase / IMP cyclohydrolase: TDMWS_05010.
  2-Octaprenyl-6-methoxy-1,4-benzoquinone <=> 2-Octaprenyl-3-methyl-6-methoxy-1,4-benzoquinone. 2-Octaprenyl-6-methoxy-1,4-benzoquinone + S-Adenosyl-L-methionine <=> 2-Octaprenyl-3-methyl-6-methoxy-1,4-benzoquinone + S-Adenosyl-L-homocysteine (R04990). Catalysed by demethylmenaquinone methyltransferase / 2-methoxy-6-polyprenyl-1,4-benzoquinol methylase: ubiE.
  UDP-glucose <=> D-Glucose 1-phosphate. UTP + D-Glucose 1-phosphate <=> Diphosphate + UDP-glucose (R00289, EC 2.7.7.9). Catalysed by UTP--glucose-1-phosphate uridylyltransferase: galU (TDMWS_12150), TDMWS_14900.
  Enzyme N6-(dihydrolipoyl)lysine + NAD+ <=> Enzyme N6-(lipoyl)lysine + NADH + H+ (R07618, EC 1.8.1.4). Catalysed by dihydrolipoyl dehydrogenase: lpdA.

Other genes on the map:
  plsX (TDMWS_08480): phosphate acyltransferase [K03621; EC 2.3.1.274]

The pathway described above: Biosynthesis of secondary metabolites - Thermodesulfomicrobium sp. WS
KEGG pathway thew01110

Modules complete in this genome:
  Lysine biosynthesis, DAP aminotransferase pathway, aspartate => lysine (M00527)
  Valine/isoleucine biosynthesis, pyruvate => valine / 2-oxobutanoate => isoleucine (M00019)
  Cysteine biosynthesis, serine => cysteine (M00021)
  Leucine biosynthesis, 2-oxoisovalerate => 2-oxoisocaproate (M00432)
  Heme biosynthesis, archaea, siroheme => heme (M00847)
  dTDP-L-Rha biosynthesis, Glc-1P => dTDP-L-Rha (M00793)
